Cysteine and methionine metabolism in an organism or community that the file does not name
Subsystem of Model Exported from COBRA Toolbox (emilpaulitz/PCM), a genome-scale metabolic model of an organism or community that the file does not name. It holds 30 reactions and 52 genes.

reaction | equation | compartment | EC | gene rule | PMID
R00480: ATP:L-aspartate 4-phosphotransferase | Adenosine 5-triphosphate + Aspartate -> Adenosine 5-diphosphate + Aspartyl-4-phosphate | chloroplast | 2.7.2.4 | LOC119980041 or LOC119992294 or LOC119997638 or LOC120010977 or lcl_NC_052243.1_prot_XP_038717886.1_65 or lcl_NC_052243.1_prot_XP_038717887.1_66 or lcl_NC_052253.1_prot_XP_038694928.1_1189 | -
R02291: L-Aspartate-4-semialdehyde:NADP+ oxidoreductase (phosphorylating) | Nicotinamide adenine dinucleotide phosphate + Orthophosphate + Aspartate 4-semialdehyde <-> Nicotinamide adenine dinucleotide phosphate - reduced + H+, proton + Aspartyl-4-phosphate | chloroplast | 1.2.1.11 | LOC119994216 | -
R00895: L-Cysteine:2-oxoglutarate aminotransferase | alpha-Ketoglutarate, 2-Oxoglutarate + H+, proton + Cysteine <-> Glutamate + Mercaptopyruvate | chloroplast | 2.6.1.1 | LOC119993178 or LOC119997355 or lcl_NC_052235.1_prot_XP_038700229.1_145 or lcl_NC_052254.1_prot_XP_038696101.1_1814 or lcl_NC_052254.1_prot_XP_038696102.1_1813 or lcl_NC_052254.1_prot_XP_038696103.1_1816 or lcl_NC_052254.1_prot_XP_038696104.1_1815 or lcl_NC_052254.1_prot_XP_038696105.1_1817 | -
R04173: 3-Phosphoserine:2-oxoglutarate aminotransferase | alpha-Ketoglutarate, 2-Oxoglutarate + O-Phosphoserine <-> Glutamate + 3-Phosphohydroxypyruvate | chloroplast | 2.6.1.52 | LOC120013336 or lcl_NC_052245.1_prot_XP_038722328.1_41 | -
R02433: L-cysteate:2-oxoglutarate aminotransferase | alpha-Ketoglutarate, 2-Oxoglutarate + H+, proton + L-Cysteate <-> Glutamate + 3-Sulfopyruvate | chloroplast | 2.6.1.1 | LOC119993178 or LOC119997355 or lcl_NC_052235.1_prot_XP_038698720.1_347 or lcl_NC_052235.1_prot_XP_038700229.1_145 or lcl_NC_052240.1_prot_XP_038711474.1_1797 or lcl_NC_052254.1_prot_XP_038696101.1_1814 or lcl_NC_052254.1_prot_XP_038696102.1_1813 or lcl_NC_052254.1_prot_XP_038696103.1_1816 or lcl_NC_052254.1_prot_XP_038696104.1_1815 or lcl_NC_052254.1_prot_XP_038696105.1_1817 | -
R02619: 3-sulfino-L-alanine:2-oxoglutarate aminotransferase | alpha-Ketoglutarate, 2-Oxoglutarate + H+, proton + 3-Sulfino-L-alanine <-> Glutamate + 3-Sulfinylpyruvate | chloroplast | 2.6.1.1 | LOC119993178 or LOC119997355 or lcl_NC_052235.1_prot_XP_038698720.1_347 or lcl_NC_052235.1_prot_XP_038700229.1_145 or lcl_NC_052240.1_prot_XP_038711474.1_1797 or lcl_NC_052254.1_prot_XP_038696101.1_1814 or lcl_NC_052254.1_prot_XP_038696102.1_1813 or lcl_NC_052254.1_prot_XP_038696103.1_1816 or lcl_NC_052254.1_prot_XP_038696104.1_1815 or lcl_NC_052254.1_prot_XP_038696105.1_1817 | -
R00896: L-cysteine:2-oxoglutarate aminotransferase | alpha-Ketoglutarate, 2-Oxoglutarate + H+, proton + Cysteine <-> Glutamate + Mercaptopyruvate | chloroplast | 2.6.1.1 | LOC119993178 or LOC119997355 or lcl_NC_052235.1_prot_XP_038698720.1_347 or lcl_NC_052235.1_prot_XP_038700229.1_145 or lcl_NC_052240.1_prot_XP_038711474.1_1797 or lcl_NC_052254.1_prot_XP_038696101.1_1814 or lcl_NC_052254.1_prot_XP_038696102.1_1813 or lcl_NC_052254.1_prot_XP_038696103.1_1816 or lcl_NC_052254.1_prot_XP_038696104.1_1815 or lcl_NC_052254.1_prot_XP_038696105.1_1817 | -
R01513: 3-Phospho-D-glycerate:NAD+ 2-oxidoreductase | Nicotinamide adenine dinucleotide + 3-Phosphoglycerate <-> Nicotinamide adenine dinucleotide - reduced + H+, proton + 3-Phosphohydroxypyruvate | chloroplast | 1.1.1.95 | LOC120009578 or LOC120014935 or lcl_NC_052233.1_prot_XP_038723001.1_313 or lcl_NC_052238.1_prot_XP_038707319.1_2004 | -
R01773: L-Homoserine:NAD+ oxidoreductase | Nicotinamide adenine dinucleotide + Homoserine <-> Nicotinamide adenine dinucleotide - reduced + H+, proton + Aspartate 4-semialdehyde | chloroplast | 1.1.1.3 | LOC119992294 or LOC120010977 or lcl_NC_052243.1_prot_XP_038717886.1_65 or lcl_NC_052243.1_prot_XP_038717887.1_66 or lcl_NC_052253.1_prot_XP_038694928.1_1189 | -
R01775: L-homoserine:NADP+ oxidoreductase | Nicotinamide adenine dinucleotide phosphate + Homoserine <-> Nicotinamide adenine dinucleotide phosphate - reduced + H+, proton + Aspartate 4-semialdehyde | chloroplast | 1.1.1.3 | LOC119992294 or LOC120010977 or lcl_NC_052243.1_prot_XP_038717886.1_65 or lcl_NC_052243.1_prot_XP_038717887.1_66 or lcl_NC_052253.1_prot_XP_038694928.1_1189 | -
R07274: O-phospho-L-serine:hydrogen-sulfide 2-amino-2-carboxyethyltransferase | H+, proton + Hydrosulfide + O-Phosphoserine -> Orthophosphate + Cysteine | chloroplast | 2.5.1.47 | LOC119981288 or LOC119996290 | -
CTHS_h: CTH synthase | Cysteine + O-Phosphohomoserine -> Orthophosphate + Cystathionine | chloroplast | 2.5.1.48 | LOC120016145 | -
R03260: O-succinyl-L-homoserine succinate-lyase (adding cysteine) | Cysteine + O-Succinyl-L-homoserine <-> Cystathionine + Succinate | chloroplast | 2.5.1.48 | LOC120016145 | -
R01290: L-serine hydro-lyase (adding homocysteine; L-cystathionine-forming) | Serine + Homocysteine <-> H2O, water + Cystathionine | chloroplast | 4.2.1.22 | lcl_NC_052247.1_prot_XP_038680275.1_736 | -
R00999: O-succinyl-L-homoserine succinate-lyase (deaminating; 2-oxobutanoate-forming) | H2O, water + O-Succinyl-L-homoserine -> Ammonia + 2-Oxobutanoate + Succinate | chloroplast | 2.5.1.48 | LOC120016145 | -
R01401: methylthioadenosine methylthioribohydrolase | H2O, water + 5'-Methylthioadenosine -> Adenine + 5-Methylthio-D-ribose | chloroplast | 3.2.2.16, 3.2.2.9 | Potri.004G167200 or Potri.019G050200 | -
R04143: ATP:S5-methyl-5-thio-D-ribose 1-phosphotransferase | Adenosine 5-triphosphate + H+, proton + 5-Methylthio-D-ribose -> Adenosine 5-diphosphate + S-Methyl-5-thio-D-ribose 1-phosphate | chloroplast | 2.7.1.100 | Potri.009G094800 or Potri.001G299700 | -
R07394: 2-hydroxy-5-(methylthio)-3-oxopent-1-enyl phosphate phosphohydrolase | H2O, water + 2-Hydroxy-3-keto-5-methylthiopentenyl-1-phosphate -> Orthophosphate + 2 H+, proton + 1,2-Dihydroxy-5-(methylthio)pent-1-en-3-one | chloroplast | 3.1.3.77, 3.1.3.87 | Potri.011G118132 or Potri.011G118066 or Potri.001G399000 | -
R01288: O4-succinyl-L-homoserine:hydrogen sulfide S-(3-amino-3-carboxypropyl)transferase; | H+, proton + Hydrosulfide + O-Succinyl-L-homoserine -> Homocysteine + Succinate | chloroplast | 2.5.1.48 | LOC120016145 | -
R04405: 5-Methyltetrahydropteroyltri-L-glutamate:L-homocysteine S-methyltransferase | Homocysteine + 5-Methyltetrahydropteroyltri-L-glutamate -> L-Methionine + Tetrahydropteroyltri-L-glutamate | chloroplast | 2.1.1.14 | LOC119991325 or LOC120001794 or lcl_NC_052233.1_prot_XP_038720349.1_1212 or lcl_NC_052238.1_prot_XP_038706182.1_811 or lcl_NC_052238.1_prot_XP_038706183.1_812 or lcl_NC_052238.1_prot_XP_038706184.1_813 or lcl_NC_052253.1_prot_XP_038693603.1_2032 or lcl_NC_052253.1_prot_XP_038693624.1_2033 or lcl_NC_052253.1_prot_XP_038693626.1_2034 | -
R01777: succinyl-CoA:L-homoserine O-succinyltransferase | Homoserine + Succinyl-CoA <-> Coenzyme A + 4 H+, proton + O-Succinyl-L-homoserine | chloroplast | 2.3.1.46 | unknown gene | -
R00192: S-adenosyl-L-homocysteine hydrolase | H2O, water + Adenosylhomocysteine -> Homocysteine + Adenosine | chloroplast | 3.13.2.1 | Potri.001G320500 or Potri.017G059400 | -
R03217: O-acetyl-L-homoserine succinate-lyase (adding cysteine) | Cysteine + O-Acetyl-L-homoserine -> Acetate + H+, proton + Cystathionine | chloroplast | 2.5.1.48 | LOC120016145 | -
R00903: cysteine racemase | Cysteine -> D-Cysteine | chloroplast | 5.1.1.10 | unknown gene | -
R00586: acetyl-CoA:L-serine O-acetyltransferase | [FA0705] CoA 2:0 [Acetyl coenzyme A] + Serine -> Coenzyme A + O-Acetyl-L-serine | chloroplast | 2.3.1.30 | LOC119988624 | -
R00897: O3-acetyl-L-serine:hydrogen-sulfide 2-amino-2-carboxyethyltransferase; | Hydrosulfide + O-Acetyl-L-serine -> Acetate + Cysteine | chloroplast | 2.5.1.47 | LOC119981288 or LOC119996290 | -
R03132: O-acetyl-L-serine:thiosulfate 2-amino-2-carboxyethyltransferase | O-Acetyl-L-serine + Thiosulfate -> Acetate + H+, proton + S-Sulfo-L-cysteine | chloroplast | 2.5.1.144 | lcl_NC_052235.1_prot_XP_038698799.1_1733 or lcl_NC_052235.1_prot_XP_038698801.1_1734 | -
HSerK_h: H-Ser kinase | Adenosine 5-triphosphate + Homoserine -> Adenosine 5-diphosphate + H+, proton + O-Phosphohomoserine | chloroplast | 2.7.1.39 | LOC119992268 | -
R07392: S-methyl-5-thio-D-ribulose-1-phosphate hydro-lyase | S-Methyl-5-thio-D-ribulose 1-phosphate -> H2O, water + 2,3-Diketo-5-methylthiopentyl-1-phosphate | chloroplast | 4.2.1.109 | KAF6260595.1 or KAF8058093.1 | -
R07393: 2,3-diketo-5-methylthiopentyl-1-phosphate keto---enol-isomerase | 2,3-Diketo-5-methylthiopentyl-1-phosphate -> 2-Hydroxy-3-keto-5-methylthiopentenyl-1-phosphate | chloroplast | 3.1.3.77, 5.3.2.5 | Potri.011G118132 or Potri.011G118066 or Potri.001G399000 | -